One subsystem of iIS312_Epimastigote_20260219_7166 (ranaabarghout/kinGEMs), a genome-scale metabolic model of an organism or community that the file does not name: 8 reactions and 8 genes.
The model file names no subsystems; reactions are grouped by the subsystem or pathway that their identifiers have in BiGG, VMH, KEGG or MetaCyc, so a group may be only a fragment of its pathway.

1. C-14 sterol reductase
   4 4 dimethylcholesta 8 14 24 trienol + H+ + NADPH => 4 4 dimethylzymosterol + NADP+  (endoplasmic reticulum)
   Genes: TCDM_06655
   MetaNetX MNXR96383

2. C s24 sterol reductase  endoplamic reticular, EC 1.3.1.71
   Ergosta 5 7 22 24 28 tetraen 3beta ol + H+ + NADPH => Ergosterol + NADP+  (endoplasmic reticulum)
   Genes: TCDM_04950
   Rhea 18501, 18502; KEGG R05641; MetaNetX MNXR96407

3. Hydroxymethylglutaryl CoA reductase (ir), EC 1.1.1.34
   2 H+ + Hydroxymethylglutaryl CoA + 2 NADPH => CoA + R Mevalonate C6H11O4 + 2 NADP+  (peroxisome/glyoxysome)
   Genes: TCDM_02105
   MetaNetX MNXR100659

4. Mevalonate kinase (atp), EC 2.7.1.36
   ATP C10H12N5O13P3 + R Mevalonate C6H11O4 => R 5 Phosphomevalonate + ADP C10H12N5O10P2 + H+  (peroxisome/glyoxysome)
   Genes: TCDM_05528
   Rhea 17066, 17068; KEGG R02245; MetaNetX MNXR101495

5. Phosphomevalonate kinase, EC 2.7.4.2
   R 5 Phosphomevalonate + ATP C10H12N5O13P3 => R 5 Diphosphomevalonate + ADP C10H12N5O10P2  (peroxisome/glyoxysome)
   Genes: TCDM_03152
   Rhea 16341, 16344; KEGG R03245; MetaNetX MNXR103043

6. Diphosphomevalonate decarboxylase, EC 4.1.1.33
   R 5 Diphosphomevalonate + ATP C10H12N5O13P3 => ADP C10H12N5O10P2 + CO2 + Isopentenyl diphosphate + Phosphate  (peroxisome/glyoxysome)
   Genes: TCDM_09463
   Rhea 23735, 23734; KEGG R01121; MetaNetX MNXR97776

7. Isopentenyl-diphosphate D-isomerase, EC 5.3.3.2
   Isopentenyl diphosphate => Dimethylallyl diphosphate  (peroxisome/glyoxysome)
   Genes: TCDM_01649
   Rhea 23286, 23287; KEGG R01123; MetaNetX MNXR100796

8. Lanosterol synthase, EC 5.4.99.7
   S Squalene 2 3 epoxide => Lanosterol  (endoplasmic reticulum)
   Genes: TCDM_01843
   Rhea 14621, 14623; KEGG R03199; MetaNetX MNXR101117

Genes: TCDM_06655, TCDM_04950, TCDM_09463, TCDM_02105, TCDM_01649, TCDM_01843, TCDM_05528, TCDM_03152

Subsystem: Steroid biosynthesis